Transport in Limosilactobacillus mucosae
Subsystem of Lactobacillus mucosae CRL573 (Tjmoutinho/Lactobacillus), a genome-scale metabolic model of Limosilactobacillus mucosae. It holds 84 reactions and 74 genes.
The model file names no subsystems; reactions are grouped by the subsystem or pathway that their identifiers have in BiGG, VMH, KEGG or MetaCyc, so a group may be only a fragment of its pathway.

1. L-methionine R-oxide transport via ABC system (rxn05614_c)
   H2O [cytosol] + ATP [cytosol] + L-methionine R-oxide [extracellular] -> ADP [cytosol] + Phosphate [cytosol] + H+ [cytosol] + L-methionine R-oxide [cytosol]
   Genes: (97478_._10_._peg_._2406 or 97478_._10_._peg_._382) and 97478_._10_._peg_._2403

2. Lead (Pb+2) ABC transporter (rxn10344_c)
   H2O [cytosol] + ATP [cytosol] + Pb [cytosol] -> ADP [cytosol] + Phosphate [cytosol] + H+ [cytosol] + Pb [extracellular]
   Genes: 97478_._10_._peg_._1649 or 97478_._10_._peg_._199 or 97478_._10_._peg_._200 or 97478_._10_._peg_._547 or 97478_._10_._peg_._548

3. glycine transport in/out via proton symport (rxn05582_c), EC 2.A.3.1.-
   Glycine [extracellular] + H+ [extracellular] <-> Glycine [cytosol] + H+ [cytosol]
   Genes: 97478_._10_._peg_._197 or 97478_._10_._peg_._2149

4. salicin transport via PEP:Pyr PTS (rxn05647_c)
   Phosphoenolpyruvate [cytosol] + Salicin [extracellular] <-> Pyruvate [cytosol] + Salicin-6P [cytosol]
   Genes: 97478_._10_._peg_._1364 or 97478_._10_._peg_._1365 or 97478_._10_._peg_._1726 or 97478_._10_._peg_._2331 or 97478_._10_._peg_._6

5. D-glucosamine transport via PEP:Pyr PTS (rxn05569_c)
   Phosphoenolpyruvate [cytosol] + GLUM [extracellular] <-> Pyruvate [cytosol] + D-Glucosamine phosphate [cytosol]
   Genes: 97478_._10_._peg_._1364 or 97478_._10_._peg_._1365 or 97478_._10_._peg_._1726 or 97478_._10_._peg_._2331 or 97478_._10_._peg_._6

6. D-fructose transport via PEP:Pyr PTS (rxn05560_c)
   Phosphoenolpyruvate [cytosol] + D-Fructose [extracellular] <-> Pyruvate [cytosol] + D-fructose-1-phosphate [cytosol]
   Genes: 97478_._10_._peg_._1364 or 97478_._10_._peg_._1365 or 97478_._10_._peg_._1726 or 97478_._10_._peg_._2331 or 97478_._10_._peg_._6

7. mannitol transport via PEP:Pyr PTS (rxn05617_c)
   Phosphoenolpyruvate [cytosol] + D-Mannitol [extracellular] <-> Pyruvate [cytosol] + D-mannitol-1-phosphate [cytosol]
   Genes: 97478_._10_._peg_._1364 or 97478_._10_._peg_._1365 or 97478_._10_._peg_._1726 or 97478_._10_._peg_._2331 or 97478_._10_._peg_._6

8. maltose transport via PEP:Pyr PTS (rxn05607_c)
   Phosphoenolpyruvate [cytosol] + Maltose [extracellular] <-> Pyruvate [cytosol] + maltose-6-phosphate [cytosol]
   Genes: 97478_._10_._peg_._1364 or 97478_._10_._peg_._1365 or 97478_._10_._peg_._1726 or 97478_._10_._peg_._2331 or 97478_._10_._peg_._6

9. sucrose transport via PEP:Pyr PTS (rxn05655_c)
   Phosphoenolpyruvate [cytosol] + Sucrose [extracellular] <-> Pyruvate [cytosol] + 6-Phosphosucrose [cytosol]
   Genes: (97478_._10_._peg_._1364 or 97478_._10_._peg_._1365 or 97478_._10_._peg_._1726 or 97478_._10_._peg_._2331 or 97478_._10_._peg_._6) and (97478_._10_._peg_._1823 or 97478_._10_._peg_._1824) and (97478_._10_._peg_._1823 or 97478_._10_._peg_._1824)

10. Galactitol transport via PEP:Pyr PTS (rxn05567_c)
   Phosphoenolpyruvate [cytosol] + Dulcose [extracellular] <-> Pyruvate [cytosol] + Galactitol 1-phosphate [cytosol]
   Genes: (97478_._10_._peg_._1364 or 97478_._10_._peg_._1365 or 97478_._10_._peg_._1726 or 97478_._10_._peg_._2331 or 97478_._10_._peg_._6) and 97478_._10_._peg_._578 and 97478_._10_._peg_._579 and 97478_._10_._peg_._580

11. N-Acetyl-D-glucosamine transport via PEP:Pyr PTS (rxn05485_c)
   Phosphoenolpyruvate [cytosol] + N-Acetyl-D-glucosamine [extracellular] <-> Pyruvate [cytosol] + N-Acetyl-D-glucosamine 6-phosphate [cytosol]
   Genes: 97478_._10_._peg_._1364 or 97478_._10_._peg_._1365 or 97478_._10_._peg_._1726 or 97478_._10_._peg_._2331 or 97478_._10_._peg_._6

12. arbutin transport via PEP:Pyr PTS (rxn05501_c)
   Phosphoenolpyruvate [cytosol] + Ursin [extracellular] <-> Pyruvate [cytosol] + Arbutin-6P [cytosol]
   Genes: 97478_._10_._peg_._1364 or 97478_._10_._peg_._1365 or 97478_._10_._peg_._1726 or 97478_._10_._peg_._2331 or 97478_._10_._peg_._6

13. D-sorbitol transport via PEP:Pyr PTS (rxn10184_c)
   Phosphoenolpyruvate [cytosol] + Sorbitol [extracellular] <-> Pyruvate [cytosol] + Sorbitol 6-phosphate [cytosol]
   Genes: 97478_._10_._peg_._1364 or 97478_._10_._peg_._1365 or 97478_._10_._peg_._1726 or 97478_._10_._peg_._2331 or 97478_._10_._peg_._6

14. D-mannose transport via PEP:Pyr PTS (rxn05610_c)
   Phosphoenolpyruvate [cytosol] + D-Mannose [extracellular] <-> Pyruvate [cytosol] + D-mannose-6-phosphate [cytosol]
   Genes: (97478_._10_._peg_._2105 or 97478_._10_._peg_._2106) or ((97478_._10_._peg_._1364 or 97478_._10_._peg_._1365 or 97478_._10_._peg_._1726 or 97478_._10_._peg_._2331 or 97478_._10_._peg_._6) and 97478_._10_._peg_._2107 and 97478_._10_._peg_._2108 and 97478_._10_._peg_._2108)

15. D-glucose transport via PEP:Pyr PTS (rxn05226_c)
   D-Glucose [extracellular] + Phosphoenolpyruvate [cytosol] <-> Pyruvate [cytosol] + D-glucose-6-phosphate [cytosol]
   Genes: 97478_._10_._peg_._1364 or 97478_._10_._peg_._1365 or 97478_._10_._peg_._1726 or 97478_._10_._peg_._2331 or 97478_._10_._peg_._6

16. trehalose transport via PEP:Pyr PTS (rxn02005_c)
   Phosphoenolpyruvate [cytosol] + TRHL [extracellular] <-> Pyruvate [cytosol] + Trehalose 6-phosphate [cytosol]
   Genes: 97478_._10_._peg_._1364 or 97478_._10_._peg_._1365 or 97478_._10_._peg_._1726 or 97478_._10_._peg_._2331 or 97478_._10_._peg_._6

17. Cadmium-translocating P-type ATPase (rxn05516_c), EC 3.6.3.3, 3.6.3.46, 3.A.3.-.-
   H2O [cytosol] + ATP [cytosol] + Cd2+ [cytosol] -> ADP [cytosol] + Phosphate [cytosol] + H+ [cytosol] + Cd2+ [extracellular]
   Genes: 97478_._10_._peg_._1649 or 97478_._10_._peg_._199 or 97478_._10_._peg_._200 or 97478_._10_._peg_._547 or 97478_._10_._peg_._548

18. ATP phosphohydrolase (glycerol-3-phosphate-importing) (rxn05158_c), EC 3.6.3.20, 7.6.2.j
   H2O [cytosol] + ATP [cytosol] + Glycerol-3-phosphate [extracellular] -> ADP [cytosol] + Phosphate [cytosol] + H+ [cytosol] + Glycerol-3-phosphate [cytosol]
   Genes: 97478_._10_._peg_._571 or 97478_._10_._peg_._570

19. H2Ot5 (rxn05319_c)
   H2O [cytosol] -> H2O [extracellular]

20. Na+/glutamate symport (rxn05298_c)
   L-Glutamate [extracellular] + Na+ [extracellular] <-> L-Glutamate [cytosol] + Na+ [cytosol]
   Genes: 97478_._10_._peg_._2307

21. D-gluconate transport via proton symport, reversible (rxn05571_c)
   H+ [extracellular] + GLCN [extracellular] <-> H+ [cytosol] + GLCN [cytosol]
   Genes: 97478_._10_._peg_._1489

22. Ammonia transport via diffusion (rxn05466_c)
   NH3 [extracellular] <-> NH3 [cytosol]
   Genes: 97478_._10_._peg_._2376

23. arginine/ornithine antiporter (rxn10131_c)
   L-Arginine [extracellular] + Ornithine [cytosol] <-> L-Arginine [cytosol] + Ornithine [extracellular]
   Genes: 97478_._10_._peg_._139 or 97478_._10_._peg_._193 or 97478_._10_._peg_._2146 or 97478_._10_._peg_._2147 or 97478_._10_._peg_._403 or 97478_._10_._peg_._404

24. phosphate-transporting ATPase (rxn05145_c), EC 3.6.3.27, 3.A.1.7.-, 7.3.2.1
   H2O [cytosol] + ATP [cytosol] + Phosphate [extracellular] <-> ADP [cytosol] + 2 Phosphate [cytosol] + H+ [cytosol]
   Genes: (97478_._10_._peg_._1961 or 97478_._10_._peg_._1962) and (97478_._10_._peg_._1963 or 97478_._10_._peg_._1964 or 97478_._10_._peg_._1965) and 97478_._10_._peg_._1959 and 97478_._10_._peg_._1960

25. nonpolar-amino-acid-transporting ATPase (rxn05219_c), EC 3.6.3.22
   H2O [cytosol] + ATP [cytosol] + L-Methionine [extracellular] -> ADP [cytosol] + Phosphate [cytosol] + L-Methionine [cytosol] + H+ [cytosol]
   Genes: (97478_._10_._peg_._2406 or 97478_._10_._peg_._382) and 97478_._10_._peg_._2403

26. Choline ABC transport (rxn05184_c)
   H2O [cytosol] + ATP [cytosol] + Choline sulfate [extracellular] -> ADP [cytosol] + Phosphate [cytosol] + H+ [cytosol] + Choline sulfate [cytosol]
   Genes: 97478_._10_._peg_._747

27. zinc transport via ABC system (rxn05150_c), EC 3.A.1.15.-, 7.2.2.s
   H2O [cytosol] + ATP [cytosol] + Zn2+ [extracellular] -> ADP [cytosol] + Phosphate [cytosol] + Zn2+ [cytosol] + H+ [cytosol]
   Genes: 97478_._10_._peg_._142

28. choline transport via ABC system (rxn05159_c)
   H2O [cytosol] + ATP [cytosol] + Choline [extracellular] -> ADP [cytosol] + Phosphate [cytosol] + H+ [cytosol] + Choline [cytosol]
   Genes: 97478_._10_._peg_._747

29. D-serine transport via proton symport (rxn05649_c), EC 2.A.3.1.-
   H+ [extracellular] + D-Serine [extracellular] <-> H+ [cytosol] + D-Serine [cytosol]
   Genes: 97478_._10_._peg_._197 or 97478_._10_._peg_._2149

30. SERt2 (rxn05307_c), EC 2.A.42.-.-
   L-Serine [extracellular] + H+ [extracellular] <-> L-Serine [cytosol] + H+ [cytosol]
   Genes: 97478_._10_._peg_._197 or 97478_._10_._peg_._2149

31. D-xylose transport in via proton symport (rxn05671_c)
   H+ [extracellular] + Xylose [extracellular] <-> H+ [cytosol] + Xylose [cytosol]
   Genes: 97478_._10_._peg_._2476 or (97478_._10_._peg_._2456 or 97478_._10_._peg_._2482)

32. D-methionine transport via ABC system (rxn05183_c), EC 7.4.2.j
   H2O [cytosol] + ATP [cytosol] + D-Methionine [extracellular] -> ADP [cytosol] + Phosphate [cytosol] + H+ [cytosol] + D-Methionine [cytosol]
   Genes: (97478_._10_._peg_._2406 or 97478_._10_._peg_._382) and 97478_._10_._peg_._2403

33. Butyro-betaine ABC transport (rxn05193_c)
   H2O [cytosol] + ATP [cytosol] + Butyro-betaine [extracellular] -> ADP [cytosol] + Phosphate [cytosol] + H+ [cytosol] + Butyro-betaine [cytosol]
   Genes: 97478_._10_._peg_._1011 and 97478_._10_._peg_._1012 and 97478_._10_._peg_._1012

34. Xanthine ion-coupled transport (rxn05202_c), EC 2.A.40.-.-
   H+ [extracellular] + XAN [extracellular] <-> H+ [cytosol] + XAN [cytosol]
   Genes: 97478_._10_._peg_._2367 or 97478_._10_._peg_._2368

35. allantoin transport in via proton symport (rxn05682_c)
   H+ [extracellular] + Allantoin [extracellular] <-> H+ [cytosol] + Allantoin [cytosol]
   Genes: 97478_._10_._peg_._1742 or 97478_._10_._peg_._2051

36. riboflavin transport in via proton symport (rxn05645_c)
   H+ [extracellular] + Riboflavin [extracellular] <-> H+ [cytosol] + Riboflavin [cytosol]
   Genes: 97478_._10_._peg_._2013

37. D-alanine transport via proton symport (rxn05494_c), EC 2.A.3.1.-
   H+ [extracellular] + D-Alanine [extracellular] <-> H+ [cytosol] + D-Alanine [cytosol]
   Genes: (97478_._10_._peg_._197 or 97478_._10_._peg_._2149) or (97478_._10_._peg_._197 or 97478_._10_._peg_._2149)

38. D-galactose transport in via proton symport (rxn05566_c)
   H+ [extracellular] + Galactose [extracellular] <-> H+ [cytosol] + Galactose [cytosol]
   Genes: 97478_._10_._peg_._2375

39. cytosine transport in via proton symport (rxn05527_c)
   H+ [extracellular] + Cytosine [extracellular] <-> H+ [cytosol] + Cytosine [cytosol]
   Genes: 97478_._10_._peg_._1085 or (97478_._10_._peg_._1742 or 97478_._10_._peg_._2051)

40. Thiamine transporter (rxn09657_c)
   H+ [extracellular] + Thiamin [extracellular] <-> H+ [cytosol] + Thiamin [cytosol]
   Genes: 97478_._10_._peg_._1742 or 97478_._10_._peg_._2051

41. L-lysine reversible transport via proton symport (rxn09674_c)
   L-Lysine [extracellular] + H+ [extracellular] <-> L-Lysine [cytosol] + H+ [cytosol]
   Genes: 97478_._10_._peg_._553 or 97478_._10_._peg_._554

42. Glycine betaine transport via ABC system (rxn05181_c), EC 3.A.1.12.-
   H2O [cytosol] + ATP [cytosol] + BET [extracellular] -> ADP [cytosol] + Phosphate [cytosol] + H+ [cytosol] + BET [cytosol]
   Genes: (97478_._10_._peg_._1011 and 97478_._10_._peg_._1012 and 97478_._10_._peg_._1012) or 97478_._10_._peg_._1011

43. ATP phosphohydrolase (ferric-ion-transporting) (rxn05195_c), EC 3.6.3.30, 7.2.2.e
   H2O [cytosol] + ATP [cytosol] + fe3 [extracellular] -> ADP [cytosol] + Phosphate [cytosol] + H+ [cytosol] + fe3 [cytosol]

44. Proton sodium antiport (rxn05209_c)
   H+ [cytosol] + Na+ [extracellular] <-> H+ [extracellular] + Na+ [cytosol]
   Genes: (97478_._10_._peg_._122 or 97478_._10_._peg_._124) or 97478_._10_._peg_._1039 or ((97478_._10_._peg_._41 or 97478_._10_._peg_._42) and 97478_._10_._peg_._1039)

45. manganese transport in via proton symport (rxn05618_c), EC 2.A.55.-.-
   Mn2+ [extracellular] + H+ [extracellular] -> Mn2+ [cytosol] + H+ [cytosol]
   Genes: 97478_._10_._peg_._2260

46. cobalt transport in/out via permease (no H+) (rxn10474_c)
   Co2+ [cytosol] <-> Co2+ [extracellular]
   Genes: 97478_._10_._peg_._2369

47. arsenobetaine transport in via ABC system (rxn05504_c)
   H2O [cytosol] + ATP [cytosol] + ARSENOBETAINE [extracellular] -> ADP [cytosol] + Phosphate [cytosol] + H+ [cytosol] + ARSENOBETAINE [cytosol]
   Genes: 97478_._10_._peg_._1011 and 97478_._10_._peg_._1012 and 97478_._10_._peg_._1012

48. L-methionine S-oxide transport via ABC system (rxn05613_c)
   H2O [cytosol] + ATP [cytosol] + L-Methionine S-oxide [extracellular] -> ADP [cytosol] + Phosphate [cytosol] + H+ [cytosol] + L-Methionine S-oxide [cytosol]
   Genes: (97478_._10_._peg_._2406 or 97478_._10_._peg_._382) and 97478_._10_._peg_._2403

49. chlorideion transport out via diffusion (rxn10473_c)
   Cl- [cytosol] <-> Cl- [extracellular]
   Genes: 97478_._10_._peg_._1795

50. Transport of a-ketoglutarate, extracellular (rxn05493_c), EC 2.A.1.6.-
   2-Oxoglutarate [extracellular] + H+ [extracellular] <-> 2-Oxoglutarate [cytosol] + H+ [cytosol]
   Genes: 97478_._10_._peg_._999

51. Mercury (Hg+2) ABC transporter (rxn10343_c)
   H2O [cytosol] + ATP [cytosol] + Hg2+ [cytosol] -> ADP [cytosol] + Phosphate [cytosol] + H+ [cytosol] + Hg2+ [extracellular]
   Genes: 97478_._10_._peg_._1649 or 97478_._10_._peg_._199 or 97478_._10_._peg_._200 or 97478_._10_._peg_._547 or 97478_._10_._peg_._548

52. Hypoxanthine ion-coupled transport (rxn05201_c)
   H+ [extracellular] + HYXN [extracellular] <-> H+ [cytosol] + HYXN [cytosol]
   Genes: 97478_._10_._peg_._949

53. Crotono-betaine ABC transport (rxn05192_c)
   H2O [cytosol] + ATP [cytosol] + crotonobetaine [extracellular] -> ADP [cytosol] + Phosphate [cytosol] + H+ [cytosol] + crotonobetaine [cytosol]
   Genes: 97478_._10_._peg_._1011 and 97478_._10_._peg_._1012 and 97478_._10_._peg_._1012

54. Biotin ABC transporter (rxn05223_c)
   H2O [cytosol] + ATP [cytosol] + BIOT [extracellular] -> ADP [cytosol] + Phosphate [cytosol] + H+ [cytosol] + BIOT [cytosol]
   Genes: 97478_._10_._peg_._2600

55. O2 transport via diffusion (rxn05468_c)
   O2 [extracellular] <-> O2 [cytosol]

56. Uracil permease (rxn05197_c), EC 2.A.40.-.-
   H+ [extracellular] + Uracil [extracellular] <-> H+ [cytosol] + Uracil [cytosol]
   Genes: (97478_._10_._peg_._1742 or 97478_._10_._peg_._2051) or 97478_._10_._peg_._2425

57. ATP phosphohydrolase (polar-amino-acid-importing) (rxn05155_c), EC 3.6.3.21, 7.4.2.1
   H2O [cytosol] + ATP [cytosol] + L-Glutamine [extracellular] -> ADP [cytosol] + Phosphate [cytosol] + L-Glutamine [cytosol] + H+ [cytosol]
   Genes: 97478_._10_._peg_._2150

58. Potassium uptake (rxn05206_c), EC 1.A.1.-.-
   K+ [extracellular] <-> K+ [cytosol]
   Genes: 97478_._10_._peg_._1195 or 97478_._10_._peg_._1196

59. thiamine transport via ABC system (rxn05177_c), EC 7.6.2.p
   H2O [cytosol] + ATP [cytosol] + Thiamin [extracellular] -> ADP [cytosol] + Phosphate [cytosol] + H+ [cytosol] + Thiamin [cytosol]
   Genes: 97478_._10_._peg_._2348

60. CO2 transporter via diffusion (rxn05467_c)
   CO2 [extracellular] <-> CO2 [cytosol]

61. Gly-Phe ABC transporters (rxn12850_c), EC 3.A.1.5.-
   H2O [cytosol] + ATP [cytosol] + Gly-Phe [extracellular] -> ADP [cytosol] + Phosphate [cytosol] + H+ [cytosol] + Gly-Phe [cytosol]

62. Octadecanoate transport via proton symport (rxn10161_c)
   H+ [extracellular] + ocdca [extracellular] -> H+ [cytosol] + ocdca [cytosol]

63. 4-Hydroxybenzoate transport via proton symport (rxn12549_c)
   H+ [extracellular] + 4-Hydroxybenzoate [extracellular] -> H+ [cytosol] + 4-Hydroxybenzoate [cytosol]

64. folate transport via proton simport (rxn05255_c)
   H+ [extracellular] + Folate [extracellular] -> H+ [cytosol] + Folate [cytosol]

65. Heme transport via ABC system (rxn05148_c)
   H2O [cytosol] + ATP [cytosol] + Heme [extracellular] -> ADP [cytosol] + Phosphate [cytosol] + Heme [cytosol] + H+ [cytosol]

66. NADH dehydrogenase (demethylmenaquinone-8 & 2.8 protons) (rxn10124_c), EC 1.6.5.3
   NAD [cytosol] + 2.8 H+ [extracellular] + 2-Demethylmenaquinol 8 [cytosol] -> NADH [cytosol] + 3.8 H+ [cytosol] + 2-Demethylmenaquinone 8 [cytosol]

67. ATP phosphohydrolase (polar-amino-acid-importing) (rxn05237_c), EC 3.6.3.21
   H2O [cytosol] + ATP [cytosol] + L-Cysteine [extracellular] -> ADP [cytosol] + Phosphate [cytosol] + H+ [cytosol] + L-Cysteine [cytosol]

68. nonpolar-amino-acid-transporting ATPase (rxn05179_c), EC 3.6.3.22
   H2O [cytosol] + ATP [cytosol] + L-Isoleucine [extracellular] -> ADP [cytosol] + Phosphate [cytosol] + H+ [cytosol] + L-Isoleucine [cytosol]

69. CoA transporter (rxn10832_c)
   CoA [extracellular] -> CoA [cytosol]

70. NMN permease (rxn10181_c)
   Nicotinamide ribonucleotide [extracellular] -> Nicotinamide ribonucleotide [cytosol]

71. L-tryptophan transport in via proton symport (rxn05663_c), EC 2.A.3.1.-
   L-Tryptophan [extracellular] + H+ [extracellular] -> L-Tryptophan [cytosol] + H+ [cytosol]

72. nonpolar-amino-acid-transporting ATPase (rxn05168_c), EC 3.6.3.22
   H2O [cytosol] + ATP [cytosol] + L-Valine [extracellular] -> ADP [cytosol] + Phosphate [cytosol] + H+ [cytosol] + L-Valine [cytosol]

73. Menaquinone transport (rxn12664_c)
   Menaquinone 7 [extracellular] -> Menaquinone 7 [cytosol]

74. spermidine transport via ABC system (rxn05175_c), EC 3.6.3.31
   H2O [cytosol] + ATP [cytosol] + Spermidine [extracellular] -> ADP [cytosol] + Phosphate [cytosol] + H+ [cytosol] + Spermidine [cytosol]

75. nonpolar-amino-acid-transporting ATPase (rxn05161_c), EC 3.6.3.22
   H2O [cytosol] + ATP [cytosol] + L-Leucine [extracellular] -> ADP [cytosol] + Phosphate [cytosol] + H+ [cytosol] + L-Leucine [cytosol]

76. calcium transport in/out via proton antiporter (rxn05514_c), EC 2.A.19.-.-
   Ca2+ [extracellular] + H+ [cytosol] -> Ca2+ [cytosol] + H+ [extracellular]

77. oligopeptide-transporting ATPase (rxn05544_c), EC 3.6.3.23, 3.A.1.5.-
   H2O [cytosol] + ATP [cytosol] + Ala-Leu [extracellular] -> ADP [cytosol] + Phosphate [cytosol] + H+ [cytosol] + Ala-Leu [cytosol]

78. oxidized glutathione irreversible uniport (rxn09677_c)
   Oxidized glutathione [extracellular] -> Oxidized glutathione [cytosol]

79. Gly-Try ABC transporters (rxn12851_c), EC 3.A.1.5.-
   H2O [cytosol] + ATP [cytosol] + Gly-Tyr [extracellular] -> ADP [cytosol] + Phosphate [cytosol] + H+ [cytosol] + Gly-Tyr [cytosol]

80. sulfate transport in via proton symport (rxn05651_c), EC 2.A.53.-.-
   Sulfate [extracellular] + H+ [extracellular] -> Sulfate [cytosol] + H+ [cytosol]

81. Copper transport via ABC system (rxn10481_c)
   H2O [cytosol] + ATP [cytosol] + Cu2+ [extracellular] -> ADP [cytosol] + Phosphate [cytosol] + Cu2+ [cytosol] + H+ [cytosol]
   Genes: 97478_._10_._peg_._1649 or 97478_._10_._peg_._199 or 97478_._10_._peg_._200 or 97478_._10_._peg_._547 or 97478_._10_._peg_._548

82. Copper-transporting ATPase (rxn05528_c), EC 3.6.3.-, 3.6.3.4, 3.A.3.-.-
   H2O [cytosol] + ATP [cytosol] + Cu2+ [cytosol] -> ADP [cytosol] + Phosphate [cytosol] + Cu2+ [extracellular] + H+ [cytosol]
   Genes: 97478_._10_._peg_._1649 or 97478_._10_._peg_._199 or 97478_._10_._peg_._200 or 97478_._10_._peg_._547 or 97478_._10_._peg_._548

83. Mg2+-importing ATPase (rxn10571_c), EC 3.6.3.2, 7.2.2.m
   H2O [cytosol] + ATP [cytosol] + Mg [extracellular] -> ADP [cytosol] + Phosphate [cytosol] + H+ [cytosol] + Mg [cytosol]

84. magnesium transport in/out via permease (no H+) (rxn05616_c), EC 1.A.35.-.-
   Mg [cytosol] <-> Mg [extracellular]
   Genes: 97478_._10_._peg_._2369

Genes: 97478_._10_._peg_._2406, 97478_._10_._peg_._382, 97478_._10_._peg_._2403, 97478_._10_._peg_._1649, 97478_._10_._peg_._199, 97478_._10_._peg_._200, 97478_._10_._peg_._547, 97478_._10_._peg_._548, 97478_._10_._peg_._197, 97478_._10_._peg_._2149, 97478_._10_._peg_._1364, 97478_._10_._peg_._1365, 97478_._10_._peg_._1726, 97478_._10_._peg_._2331, 97478_._10_._peg_._6, 97478_._10_._peg_._571, 97478_._10_._peg_._570, 97478_._10_._peg_._2307, 97478_._10_._peg_._1489, 97478_._10_._peg_._2376, 97478_._10_._peg_._139, 97478_._10_._peg_._193, 97478_._10_._peg_._2146, 97478_._10_._peg_._2147, 97478_._10_._peg_._403, 97478_._10_._peg_._404, 97478_._10_._peg_._1961, 97478_._10_._peg_._1962, 97478_._10_._peg_._1963, 97478_._10_._peg_._1964, 97478_._10_._peg_._1965, 97478_._10_._peg_._1959, 97478_._10_._peg_._1960, 97478_._10_._peg_._747, 97478_._10_._peg_._142, 97478_._10_._peg_._1823, 97478_._10_._peg_._1824, 97478_._10_._peg_._578, 97478_._10_._peg_._579, 97478_._10_._peg_._580, 97478_._10_._peg_._2476, 97478_._10_._peg_._2456, 97478_._10_._peg_._2482, 97478_._10_._peg_._1011, 97478_._10_._peg_._1012, 97478_._10_._peg_._2367, 97478_._10_._peg_._2368, 97478_._10_._peg_._1742, 97478_._10_._peg_._2051, 97478_._10_._peg_._2013, 97478_._10_._peg_._2375, 97478_._10_._peg_._1085, 97478_._10_._peg_._2105, 97478_._10_._peg_._2106, 97478_._10_._peg_._2107, 97478_._10_._peg_._2108, 97478_._10_._peg_._553, 97478_._10_._peg_._554, 97478_._10_._peg_._122, 97478_._10_._peg_._124, 97478_._10_._peg_._1039, 97478_._10_._peg_._41, 97478_._10_._peg_._42, 97478_._10_._peg_._2260, 97478_._10_._peg_._2369, 97478_._10_._peg_._1795, 97478_._10_._peg_._999, 97478_._10_._peg_._949, 97478_._10_._peg_._2600, 97478_._10_._peg_._2425, 97478_._10_._peg_._2150, 97478_._10_._peg_._1195, 97478_._10_._peg_._1196, 97478_._10_._peg_._2348